One subsystem of Gut microbiome atlas model msp_0831, a genome-scale metabolic model of Faecalicoccus pleomorphus (metagenomic species pangenome msp_0831): 9 reactions.
The model file names no subsystems; reactions are grouped by the subsystem or pathway that their identifiers have in BiGG, VMH, KEGG or MetaCyc, so a group may be only a fragment of its pathway.

1. 2-Hydroxybutyrate:NAD+ oxidoreductase, EC 1.1.1.27
   NADH + H+ + 2-Oxobutyrate → NAD + 2-Hydroxybutyrate  (cytosol)

2. Acetoacetyl-CoA:acetate CoA-transferase, EC 2.8.3.8
   Acetate + Acetoacetyl-CoA ⇌ Acetyl-CoA + Acetoacetate  (cytosol)

3. Propane-1,2-diol:NAD+ oxidoreductase, EC 1.1.1.77
   NADH + H+ + L-Lactaldehyde → NAD + 1,2-Propanediol  (cytosol)

4. Acetyl-CoA:formate C-acetyltransferase, EC 2.3.1.54
   CoA + 2-Oxobutyrate → Formate + Propionyl-CoA  (cytosol)

5. acetyl-CoA:phosphate acetyltransferase, EC 2.3.1.8
   Phosphate + H+ + Propionyl-CoA ⇌ CoA + Propionyl phosphate  (cytosol)

6. ATP:acetate phosphotransferase, EC 2.7.2.1, 2.7.2.15
   ADP + Propionyl phosphate → ATP + H+ + Propionate  (cytosol)

7. Acetyl-CoA:propanoate CoA-transferase, EC 2.8.3.1
   Propionate + Lactoyl-CoA ⇌ Propionyl-CoA + L-Lactate  (cytosol)

8. 2-Methylcitrate oxaloacetate-lyase, EC 2.3.3.5, 4.1.3.31
   H2O + Oxaloacetate + Propionyl-CoA → CoA + H+ + 2-Methylcitrate  (cytosol)

9. Propanoyl-CoA:(acceptor) 2,3-oxidoreductase, EC 1.3.99.3
   Propionyl-CoA + Electron-transferring flavoprotein ⇌ Acrylyl-CoA + Reduced electron-transferring flavoprotein  (cytosol)

Subsystem: Propanoate metabolism